A KEGG organism pathway
Organism: Pseudopropionibacterium propionicum (Prokaryotes > Bacteria > Actinomycetota > Arachnia)
Derived from the reference map by orthology, which does not show that the pathway is active here.

Reaction sequence 1:
1. beta-D-Glucose 6-phosphate => D-Glucono-1,5-lactone 6-phosphate. beta-D-Glucose 6-phosphate + NADP+ <=> D-Glucono-1,5-lactone 6-phosphate + NADPH + H+ (R02736, EC 1.1.1.363, 1.1.1.49). Catalysed by glucose-6-phosphate 1-dehydrogenase: zwf (HMPREF9154_1077). Alternatively: beta-D-Glucose 6-phosphate + NAD+ <=> D-Glucono-1,5-lactone 6-phosphate + NADH + H+ (R10907, EC 1.1.1.363). Catalysed by glucose-6-phosphate 1-dehydrogenase: zwf.
2. D-Glucono-1,5-lactone 6-phosphate => 6-Phospho-D-gluconate. D-Glucono-1,5-lactone 6-phosphate + H2O <=> 6-Phospho-D-gluconate (R02035, EC 3.1.1.31). Catalysed by 6-phosphogluconolactonase: pgl (HMPREF9154_1075).
3. 6-Phospho-D-gluconate => D-Ribulose 5-phosphate. 6-Phospho-D-gluconate + NADP+ <=> D-Ribulose 5-phosphate + CO2 + NADPH + H+ (R01528, EC 1.1.1.44). Catalysed by 6-phosphogluconate dehydrogenase: gnd (HMPREF9154_1875). Alternatively: 6-Phospho-D-gluconate + NAD+ <=> D-Ribulose 5-phosphate + CO2 + NADH + H+ (R10221, EC 1.1.1.343). Catalysed by 6-phosphogluconate dehydrogenase: gnd.
4. D-Ribulose 5-phosphate <=> D-Xylulose 5-phosphate (R01529, EC 5.1.3.1). Catalysed by ribulose-phosphate 3-epimerase: rpe (HMPREF9154_1614).
5. From the product of step 3: D-Ribulose 5-phosphate <=> D-Ribose 5-phosphate. D-Ribose 5-phosphate <=> D-Ribulose 5-phosphate (R01056, EC 5.3.1.6). Catalysed by ribose 5-phosphate isomerase B: HMPREF9154_0699, HMPREF9154_1850, rpiB (HMPREF9154_2287).
6. D-Ribose 5-phosphate + D-Xylulose 5-phosphate <=> Sedoheptulose 7-phosphate + D-Glyceraldehyde 3-phosphate. Sedoheptulose 7-phosphate + D-Glyceraldehyde 3-phosphate <=> D-Ribose 5-phosphate + D-Xylulose 5-phosphate (R01641, EC 2.2.1.1). Catalysed by transketolase: tkt (HMPREF9154_1164).
7. Sedoheptulose 7-phosphate + D-Glyceraldehyde 3-phosphate <=> D-Erythrose 4-phosphate + D-Fructose 6-phosphate (R08575, EC 2.2.1.2). Catalysed by transaldolase: HMPREF9154_0130.
8. D-Erythrose 4-phosphate + D-Xylulose 5-phosphate <=> D-Fructose 6-phosphate + D-Glyceraldehyde 3-phosphate. D-Fructose 6-phosphate + D-Glyceraldehyde 3-phosphate <=> D-Erythrose 4-phosphate + D-Xylulose 5-phosphate (R01067, EC 2.2.1.1). Catalysed by transketolase: tkt.
9. D-Fructose 6-phosphate <=> alpha-D-Glucose 6-phosphate. alpha-D-Glucose 6-phosphate <=> D-Fructose 6-phosphate (R13199, EC 5.3.1.9). Catalysed by glucose-6-phosphate isomerase: HMPREF9154_2541.
10. alpha-D-Glucose 6-phosphate <=> beta-D-Glucose 6-phosphate (R02739, EC 5.3.1.9). Catalysed by glucose-6-phosphate isomerase: HMPREF9154_2541.

Reaction sequence 2:
1. alpha-D-Glucose => alpha-D-Glucose 6-phosphate. ATP + alpha-D-Glucose <=> ADP + alpha-D-Glucose 6-phosphate (R01786, EC 2.7.1.2). Catalysed by glucokinase: HMPREF9154_0309. Alternatively: Polyphosphate + alpha-D-Glucose <=> Polyphosphate + alpha-D-Glucose 6-phosphate (R02189, EC 2.7.1.63). Catalysed by polyphosphate glucokinase: ppgK (HMPREF9154_2711).
2. alpha-D-Glucose 6-phosphate <=> D-Fructose 6-phosphate. Reaction R13199 (HMPREF9154_2541), as in step 9 of reaction sequence 1.
3. D-Fructose 6-phosphate => D-Fructose 1,6-bisphosphate. ATP + D-Fructose 6-phosphate <=> ADP + D-Fructose 1,6-bisphosphate (R00756, EC 2.7.1.11). Catalysed by 6-phosphofructokinase 1: HMPREF9154_1493; 6-phosphofructokinase 2: pfkB (HMPREF9154_1217); ATP-dependent phosphofructokinase / diphosphate-dependent phosphofructokinase: HMPREF9154_0041.
4. D-Fructose 1,6-bisphosphate <=> Glycerone phosphate + D-Glyceraldehyde 3-phosphate (R01068, EC 4.1.2.13). Catalysed by fructose-bisphosphate aldolase, class I: HMPREF9154_3053; fructose-bisphosphate aldolase, class II: HMPREF9154_0604, fbaA (HMPREF9154_0919).
5. Glycerone phosphate <=> D-Glyceraldehyde 3-phosphate. D-Glyceraldehyde 3-phosphate <=> Glycerone phosphate (R01015, EC 5.3.1.1). Catalysed by triosephosphate isomerase (TIM): tpiA (HMPREF9154_1069).
6. D-Glyceraldehyde 3-phosphate <=> 3-Phospho-D-glyceroyl phosphate. D-Glyceraldehyde 3-phosphate + Orthophosphate + NAD+ <=> 3-Phospho-D-glyceroyl phosphate + NADH + H+ (R01061, EC 1.2.1.12). Catalysed by glyceraldehyde 3-phosphate dehydrogenase (phosphorylating): gap (HMPREF9154_1067).
7. 3-Phospho-D-glyceroyl phosphate <=> 3-Phospho-D-glycerate. ATP + 3-Phospho-D-glycerate <=> ADP + 3-Phospho-D-glyceroyl phosphate (R01512, EC 2.7.2.3). Catalysed by phosphoglycerate kinase: pgk (HMPREF9154_1068).
8. 3-Phospho-D-glycerate <=> 2-Phospho-D-glycerate. 2-Phospho-D-glycerate <=> 3-Phospho-D-glycerate (R01518, EC 5.4.2.11). Catalysed by 2,3-bisphosphoglycerate-dependent phosphoglycerate mutase: gpmA (HMPREF9154_0676), HMPREF9154_1462.
9. 2-Phospho-D-glycerate <=> Phosphoenolpyruvate. 2-Phospho-D-glycerate <=> Phosphoenolpyruvate + H2O (R00658, EC 4.2.1.11). Catalysed by enolase 1/2/3: eno (HMPREF9154_0592).
10. Phosphoenolpyruvate => Pyruvate. ATP + Pyruvate <=> ADP + Phosphoenolpyruvate (R00200, EC 2.7.1.40). Catalysed by pyruvate kinase: pyk (HMPREF9154_1910).

Reaction sequence 3:
1. Acetyl-CoA + Oxaloacetate <=> Citrate. Citrate + CoA <=> Acetyl-CoA + H2O + Oxaloacetate (R00351, EC 2.3.3.1). Catalysed by citrate synthase: gltA (HMPREF9154_1450).
2. Citrate => Isocitrate. Citrate <=> cis-Aconitate + H2O (R01325, EC 4.2.1.3). Catalysed by aconitate hydratase: acnA (HMPREF9154_1543). Then: Isocitrate <=> cis-Aconitate + H2O (R01900, EC 4.2.1.3). Catalysed by aconitate hydratase: acnA. Alternatively: Citrate <=> Isocitrate (R01324, EC 4.2.1.3). Catalysed by aconitate hydratase: acnA.
3. Isocitrate => 2-Oxoglutarate. Isocitrate + NADP+ <=> Oxalosuccinate + NADPH + H+ (R01899, EC 1.1.1.42). Catalysed by isocitrate dehydrogenase: HMPREF9154_2552. Then: Oxalosuccinate <=> 2-Oxoglutarate + CO2 (R00268, EC 1.1.1.42). Catalysed by isocitrate dehydrogenase: HMPREF9154_2552. Alternatively: Isocitrate + NADP+ <=> 2-Oxoglutarate + CO2 + NADPH + H+ (R00267, EC 1.1.1.42). Catalysed by isocitrate dehydrogenase: HMPREF9154_2552.
4. 2-Oxoglutarate + Enzyme N6-(lipoyl)lysine => [Dihydrolipoyllysine-residue succinyltransferase] S-succinyldihydrolipoyllysine. 2-Oxoglutarate + Thiamin diphosphate <=> 3-Carboxy-1-hydroxypropyl-ThPP + CO2 (R00621, EC 1.2.4.2). Catalysed by multifunctional 2-oxoglutarate metabolism enzyme: sucA (HMPREF9154_1400). Then: 3-Carboxy-1-hydroxypropyl-ThPP + Enzyme N6-(lipoyl)lysine <=> [Dihydrolipoyllysine-residue succinyltransferase] S-succinyldihydrolipoyllysine + Thiamin diphosphate (R03316, EC 1.2.4.2). Catalysed by multifunctional 2-oxoglutarate metabolism enzyme: sucA. Alternatively: 2-Oxoglutarate + Enzyme N6-(lipoyl)lysine <=> [Dihydrolipoyllysine-residue succinyltransferase] S-succinyldihydrolipoyllysine + CO2 (R01700, EC 1.2.4.2). Catalysed by multifunctional 2-oxoglutarate metabolism enzyme: sucA.
5. [Dihydrolipoyllysine-residue succinyltransferase] S-succinyldihydrolipoyllysine => Succinyl-CoA + Enzyme N6-(dihydrolipoyl)lysine. Succinyl-CoA + Enzyme N6-(dihydrolipoyl)lysine <=> CoA + [Dihydrolipoyllysine-residue succinyltransferase] S-succinyldihydrolipoyllysine (R02570, EC 2.3.1.61). Catalysed by multifunctional 2-oxoglutarate metabolism enzyme: sucA.
6. Enzyme N6-(dihydrolipoyl)lysine => Enzyme N6-(lipoyl)lysine. Enzyme N6-(dihydrolipoyl)lysine + NAD+ <=> Enzyme N6-(lipoyl)lysine + NADH + H+ (R07618, EC 1.8.1.4). Catalysed by dihydrolipoyl dehydrogenase: lpdA_1 (HMPREF9154_0645), lpdA_2 (HMPREF9154_1580), HMPREF9154_2102.
- Alternative to steps 4-5: 2-Oxoglutarate <=> Succinyl-CoA. 2 Reduced ferredoxin + Succinyl-CoA + CO2 + 2 H+ <=> 2 Oxidized ferredoxin + 2-Oxoglutarate + CoA (R01197, EC 1.2.7.11, 1.2.7.3). Catalysed by 2-oxoglutarate/2-oxoacid ferredoxin oxidoreductase subunit alpha: HMPREF9154_2382; 2-oxoglutarate/2-oxoacid ferredoxin oxidoreductase subunit beta: HMPREF9154_2383.
7. Succinyl-CoA <=> Succinate. Succinyl-CoA + Acetate <=> Acetyl-CoA + Succinate (R10343, EC 2.8.3.18). Catalysed by succinyl-CoA:acetate CoA-transferase: HMPREF9154_2523.
8. Succinate <=> Fumarate. Quinone + Succinate <=> Hydroquinone + Fumarate (R02164, EC 1.3.5.1). Catalysed by succinate dehydrogenase flavoprotein subunit: sdhA_1 (HMPREF9154_1000), sdhA_2 (HMPREF9154_1322); succinate dehydrogenase iron-sulfur subunit: HMPREF9154_1001, HMPREF9154_1323; succinate dehydrogenase cytochrome b subunit: sdhC_1 (HMPREF9154_0999), sdhC_2 (HMPREF9154_1321).
9. Fumarate <=> (S)-Malate. (S)-Malate <=> Fumarate + H2O (R01082, EC 4.2.1.2). Catalysed by fumarate hydratase, class II: fumC (HMPREF9154_1099).
10. (S)-Malate <=> Oxaloacetate. (S)-Malate + NAD+ <=> Oxaloacetate + NADH + H+ (R00342, EC 1.1.1.37). Catalysed by malate dehydrogenase: mdh_1 (HMPREF9154_2106), mdh_2 (HMPREF9154_2991).

Reaction sequence 4:
1. Glycine + Lipoylprotein <=> [Protein]-S8-aminomethyldihydrolipoyllysine + CO2 (R03425, EC 1.4.4.2). Catalysed by glycine cleavage system P protein (glycine dehydrogenase): gcvP (HMPREF9154_1903).
2. [Protein]-S8-aminomethyldihydrolipoyllysine + Tetrahydrofolate <=> Dihydrolipoylprotein + 5,10-Methylenetetrahydrofolate + Ammonia (R04125, EC 2.1.2.10). Catalysed by glycine cleavage system T protein (aminomethyltransferase): gcvT (HMPREF9154_1901).
3. Dihydrolipoylprotein => Lipoylprotein. Dihydrolipoylprotein + NAD+ <=> Lipoylprotein + NADH + H+ (R03815, EC 1.8.1.4). Catalysed by dihydrolipoyl dehydrogenase: lpdA_1, lpdA_2, HMPREF9154_2102.
4. From the substrate of step 2: Glycine + Tetrahydrofolate => Ammonia + 5,10-Methylenetetrahydrofolate. Glycine + Tetrahydrofolate + NAD+ <=> 5,10-Methylenetetrahydrofolate + Ammonia + CO2 + NADH + H+ (R01221, EC 1.4.1.27). Catalysed by glycine cleavage system P protein (glycine dehydrogenase): gcvP; dihydrolipoyl dehydrogenase: lpdA_1, lpdA_2, HMPREF9154_2102; glycine cleavage system T protein (aminomethyltransferase): gcvT; glycine cleavage system H protein: gcvH (HMPREF9154_1902).

Reaction sequence 5:
1. 3-Phospho-D-glycerate => 3-Phosphonooxypyruvate. 3-Phospho-D-glycerate + NAD+ <=> 3-Phosphonooxypyruvate + NADH + H+ (R01513, EC 1.1.1.95). Catalysed by D-3-phosphoglycerate dehydrogenase / 2-oxoglutarate reductase: serA (HMPREF9154_1390).
2. 3-Phosphonooxypyruvate => O-Phospho-L-serine. O-Phospho-L-serine + 2-Oxoglutarate <=> 3-Phosphonooxypyruvate + L-Glutamate (R04173, EC 2.6.1.52). Catalysed by phosphoserine aminotransferase: HMPREF9154_0745.
3. O-Phospho-L-serine => L-Serine. O-Phospho-L-serine + H2O <=> L-Serine + Orthophosphate (R00582, EC 3.1.3.3). Catalysed by phosphoserine phosphatase: serB (HMPREF9154_2522).

Reaction sequence 6:
1. Pyruvate + Thiamin diphosphate => 2-(alpha-Hydroxyethyl)thiamine diphosphate. Pyruvate + Thiamin diphosphate <=> 2-(alpha-Hydroxyethyl)thiamine diphosphate + CO2 (R00014, EC 1.2.4.1). Catalysed by pyruvate dehydrogenase E1 component: aceE (HMPREF9154_1491).
2. 2-(alpha-Hydroxyethyl)thiamine diphosphate + Enzyme N6-(lipoyl)lysine <=> [Dihydrolipoyllysine-residue acetyltransferase] S-acetyldihydrolipoyllysine + Thiamin diphosphate (R03270, EC 1.2.4.1). Catalysed by pyruvate dehydrogenase E1 component: aceE.
3. [Dihydrolipoyllysine-residue acetyltransferase] S-acetyldihydrolipoyllysine => Acetyl-CoA + Enzyme N6-(dihydrolipoyl)lysine. Acetyl-CoA + Enzyme N6-(dihydrolipoyl)lysine <=> CoA + [Dihydrolipoyllysine-residue acetyltransferase] S-acetyldihydrolipoyllysine (R02569, EC 2.3.1.12). Catalysed by pyruvate dehydrogenase E2 component (dihydrolipoyllysine-residue acetyltransferase): HMPREF9154_0644, sucB (HMPREF9154_2104).
- Alternative to steps 1-3: Pyruvate => Acetyl-CoA. Pyruvate + CoA + NAD+ <=> Acetyl-CoA + CO2 + NADH + H+ (R00209, EC 1.2.1.104). Catalysed by pyruvate dehydrogenase E1 component: aceE; dihydrolipoyl dehydrogenase: lpdA_1, lpdA_2, HMPREF9154_2102; pyruvate dehydrogenase E2 component (dihydrolipoyllysine-residue acetyltransferase): HMPREF9154_0644, sucB. Alternatively: 2 Reduced ferredoxin + Acetyl-CoA + CO2 + 2 H+ <=> 2 Oxidized ferredoxin + Pyruvate + CoA (R01196, EC 1.2.7.1, 1.2.7.11). Catalysed by 2-oxoglutarate/2-oxoacid ferredoxin oxidoreductase subunit alpha: HMPREF9154_2382; 2-oxoglutarate/2-oxoacid ferredoxin oxidoreductase subunit beta: HMPREF9154_2383; pyruvate-ferredoxin/flavodoxin oxidoreductase: nifJ (HMPREF9154_0751). Alternatively: Pyruvate + CoA + Oxidized flavodoxin <=> Acetyl-CoA + CO2 + Reduced flavodoxin (R10866, EC 1.2.8.1). Catalysed by pyruvate-ferredoxin/flavodoxin oxidoreductase: nifJ.
4. Enzyme N6-(dihydrolipoyl)lysine => Enzyme N6-(lipoyl)lysine. Reaction R07618 (lpdA_1, lpdA_2, HMPREF9154_2102), as in step 6 of reaction sequence 3.

Reaction sequence 7:
1. L-Serine => O-Acetyl-L-serine. L-Serine + Acetyl-CoA <=> O-Acetyl-L-serine + CoA (R00586, EC 2.3.1.30). Catalysed by serine O-acetyltransferase: cysE (HMPREF9154_0931).
2. O-Acetyl-L-serine + Hydrogen sulfide => L-Cysteine. O-Acetyl-L-serine + Hydrogen sulfide <=> L-Cysteine + Acetate (R00897, EC 2.5.1.47). Catalysed by cysteine synthase: cysK (HMPREF9154_2131).

Reaction sequence 8:
1. Acetyl-CoA <=> Acetyl phosphate. Acetyl-CoA + Orthophosphate <=> CoA + Acetyl phosphate (R00230, EC 2.3.1.8). Catalysed by phosphate acetyltransferase: pta (HMPREF9154_0302).
2. Acetyl phosphate <=> Acetate. ATP + Acetate <=> ADP + Acetyl phosphate (R00315, EC 2.7.2.1). Catalysed by acetate kinase: ackA (HMPREF9154_0301).

Reaction sequence 9 (genes listed for only part of it):
1. Acetyl-CoA <=> Pyruvate. Reaction R01196 (HMPREF9154_2382, HMPREF9154_2383, nifJ), as in the alternative to steps 1-3 of reaction sequence 6. Alternatively: Reaction R10866 (nifJ), as in the alternative to steps 1-3 of reaction sequence 6.
2. Pyruvate => Phosphoenolpyruvate. ATP + Pyruvate + Orthophosphate <=> AMP + Phosphoenolpyruvate + Diphosphate (R00206, EC 2.7.9.1). Catalysed by pyruvate, orthophosphate dikinase: ppdK (HMPREF9154_0873).
3. Phosphoenolpyruvate => Oxaloacetate. Reaction R00345. No gene is listed for this step.
- Alternative to steps 2-3: Pyruvate => Oxaloacetate. ATP + Pyruvate + HCO3- <=> ADP + Orthophosphate + Oxaloacetate (R00344, EC 6.4.1.1). Catalysed by pyruvate carboxylase: pyc (HMPREF9154_0743).
4. Oxaloacetate <=> (S)-Malate. Reaction R00342 (mdh_1, mdh_2), as in step 10 of reaction sequence 3.
5. (S)-Malate <=> Fumarate. Reaction R01082 (fumC), as in step 9 of reaction sequence 3.
6. Fumarate <=> Succinate. Reaction R02164 (sdhA_1, sdhA_2, HMPREF9154_1001, HMPREF9154_1323, sdhC_1, sdhC_2), as in step 8 of reaction sequence 3.
7. Succinate <=> Succinyl-CoA. Reaction R00405. No gene is listed for this step.
8. Succinyl-CoA <=> 2-Oxoglutarate. Reaction R01197 (HMPREF9154_2382, HMPREF9154_2383), as in the alternative to steps 4-5 of reaction sequence 3.
9. 2-Oxoglutarate <=> Isocitrate. Reaction R00267 (HMPREF9154_2552), as in step 3 of reaction sequence 3.
10. Isocitrate => cis-Aconitate. Reaction R01900 (acnA), as in step 2 of reaction sequence 3.
11. cis-Aconitate => Citrate. Reaction R01325 (acnA), as in step 2 of reaction sequence 3.
12. Citrate => (3S)-Citryl-CoA. Reaction R01322. No gene is listed for this step.
13. (3S)-Citryl-CoA => Oxaloacetate + Acetyl-CoA. Reaction R00354. No gene is listed for this step.

Reaction sequence 10:
1. Propanoyl-CoA => (S)-Methylmalonyl-CoA. ATP + Propanoyl-CoA + HCO3- <=> ADP + Orthophosphate + (S)-Methylmalonyl-CoA (R01859, EC 6.4.1.3). Catalysed by propionyl-CoA carboxylase beta subunit: HMPREF9154_0943; acetyl-CoA/propionyl-CoA/long-chain acyl-CoA carboxylase, biotin carboxylase, biotin carboxyl carrier protein: pycA (HMPREF9154_0932).
2. (S)-Methylmalonyl-CoA => (R)-Methylmalonyl-CoA. (R)-Methylmalonyl-CoA <=> (S)-Methylmalonyl-CoA (R02765, EC 5.1.99.1). Catalysed by methylmalonyl-CoA/ethylmalonyl-CoA epimerase: mce (HMPREF9154_1431).
3. (R)-Methylmalonyl-CoA <=> Succinyl-CoA (R00833, EC 5.4.99.2). Catalysed by methylmalonyl-CoA mutase: HMPREF9154_0412, mutA (HMPREF9154_0413).

Further reactions:
- Acetyl-CoA => Malonyl-CoA. ATP + Acetyl-CoA + HCO3- <=> ADP + Orthophosphate + Malonyl-CoA (R00742, EC 6.4.1.2). Catalysed by acetyl-CoA/propionyl-CoA/long-chain acyl-CoA carboxylase, biotin carboxylase, biotin carboxyl carrier protein: pycA.
- (2S)-Ethylmalonyl-CoA <=> (2R)-Ethylmalonyl-CoA (R09979, EC 5.1.99.1). Catalysed by methylmalonyl-CoA/ethylmalonyl-CoA epimerase: mce.
- D-Erythrose 4-phosphate + Glycerone phosphate => Sedoheptulose 1,7-bisphosphate. Sedoheptulose 1,7-bisphosphate <=> Glycerone phosphate + D-Erythrose 4-phosphate (R01829, EC 4.1.2.13). Catalysed by fructose-bisphosphate aldolase, class I: HMPREF9154_3053; fructose-bisphosphate aldolase, class II: HMPREF9154_0604, fbaA.
- Glycine => L-Serine. 5,10-Methylenetetrahydrofolate + Glycine + H2O <=> Tetrahydrofolate + L-Serine (R00945, EC 2.1.2.1). Catalysed by glycine hydroxymethyltransferase: HMPREF9154_0694.
- (S)-Malate <=> Pyruvate. (S)-Malate + NAD+ <=> Pyruvate + CO2 + NADH + H+ (R00214, EC 1.1.1.38). Catalysed by malate dehydrogenase (oxaloacetate-decarboxylating): HMPREF9154_0447, HMPREF9154_2610.
- 10-Formyltetrahydrofolate => 5,10-Methenyltetrahydrofolate. 5,10-Methenyltetrahydrofolate + H2O <=> 10-Formyltetrahydrofolate + H+ (R01655, EC 3.5.4.9). Catalysed by methylenetetrahydrofolate dehydrogenase (NADP+) / methenyltetrahydrofolate cyclohydrolase: HMPREF9154_2108.
- 5,10-Methenyltetrahydrofolate => 5,10-Methylenetetrahydrofolate. 5,10-Methylenetetrahydrofolate + NADP+ <=> 5,10-Methenyltetrahydrofolate + NADPH (R01220, EC 1.5.1.5). Catalysed by methylenetetrahydrofolate dehydrogenase (NADP+) / methenyltetrahydrofolate cyclohydrolase: HMPREF9154_2108.
- 5,10-Methylenetetrahydrofolate => 5-Methyltetrahydrofolate. 5-Methyltetrahydrofolate + NAD+ <=> 5,10-Methylenetetrahydrofolate + NADH + H+ (R07168, EC 1.5.1.54). Catalysed by methylenetetrahydrofolate reductase (NADH): HMPREF9154_2061.
- 3-Oxopropanoate => Acetyl-CoA. 3-Oxopropanoate + CoA + NAD+ <=> Acetyl-CoA + CO2 + NADH + H+ (R00705, EC 1.2.1.18, 1.2.1.27). Catalysed by malonate-semialdehyde dehydrogenase (acetylating) / methylmalonate-semialdehyde dehydrogenase: mmsA (HMPREF9154_0205).
- 3-Oxopropanoate => Acetyl-CoA. 3-Oxopropanoate + CoA + NADP+ <=> Acetyl-CoA + CO2 + NADPH + H+ (R00706, EC 1.2.1.18). Catalysed by malonate-semialdehyde dehydrogenase (acetylating) / methylmalonate-semialdehyde dehydrogenase: mmsA.
- 2-Dehydro-3-deoxy-D-gluconate => 2-Dehydro-3-deoxy-6-phospho-D-gluconate. ATP + 2-Dehydro-3-deoxy-D-gluconate <=> ADP + 2-Dehydro-3-deoxy-6-phospho-D-gluconate (R01541, EC 2.7.1.45). Catalysed by 2-dehydro-3-deoxygluconokinase: HMPREF9154_1155.
- D-Ribose 5-phosphate <=> 5-Phospho-alpha-D-ribose 1-diphosphate. ATP + D-Ribose 5-phosphate <=> AMP + 5-Phospho-alpha-D-ribose 1-diphosphate (R01049, EC 2.7.6.1). Catalysed by ribose-phosphate pyrophosphokinase: prs_1 (HMPREF9154_0568), prs_2 (HMPREF9154_3106).
- (Z)-But-2-ene-1,2,3-tricarboxylate <=> (2S,3R)-3-Hydroxybutane-1,2,3-tricarboxylate. (2S,3R)-3-Hydroxybutane-1,2,3-tricarboxylate <=> (Z)-But-2-ene-1,2,3-tricarboxylate + H2O (R04425, EC 4.2.1.99). Catalysed by aconitate hydratase A / 2-methylisocitrate dehydratase: acnA.
- 2-Oxoglutarate => Succinyl-CoA. 2-Oxoglutarate + CoA + NAD+ <=> Succinyl-CoA + CO2 + NADH + H+ (R08549, EC 1.2.1.105). Catalysed by dihydrolipoyl dehydrogenase: lpdA_1, lpdA_2, HMPREF9154_2102; multifunctional 2-oxoglutarate metabolism enzyme: sucA.
- alpha-D-Glucose 6-phosphate <=> beta-D-Fructose 6-phosphate (R02740, EC 5.3.1.9). Catalysed by glucose-6-phosphate isomerase: HMPREF9154_2541.
- L-Serine => Ammonia + Pyruvate. L-Serine <=> Pyruvate + Ammonia (R00220, EC 4.3.1.17, 4.3.1.19). Catalysed by L-serine dehydratase: HMPREF9154_1779; threonine dehydratase: ilvA (HMPREF9154_2677).

Name of this pathway: Carbon metabolism - Pseudopropionibacterium propionicum
KEGG pathway ppc01200
Class: Pathway map

Carbon metabolism is the most basic aspect of life. This map presents an overall view of central carbon metabolism, where the number of carbons is shown for each compound denoted by a circle, excluding a cofactor (CoA, CoM, THF, or THMPT) that is replaced by an asterisk. The map contains carbon utilization pathways of glycolysis (map00010), pentose phosphate pathway (map00030), and citrate cycle (map00020), and six known carbon fixation pathways (map00710 and map00720) as well as some pathways of methane metabolism (map00680). The six carbon fixation pathways are: (1) reductive pentose phosphate cycle (Calvin cycle) in plants and cyanobacteria that perform oxygenic photosynthesis, (2) reductive citrate cycle in photosynthetic green sulfur bacteria and some chemolithoautotrophs, (3) 3-hydroxypropionate bi-cycle in photosynthetic green nonsulfur bacteria, two variants of 4-hydroxybutyrate pathways in Crenarchaeota called (4) hydroxypropionate-hydroxybutyrate cycle and (5) dicarboxylate-hydroxybutyrate cycle, and (6) reductive acetyl-CoA pathway in methanogenic bacteria.

Modules complete in this genome:
- Serine biosynthesis, glycerate-3P => serine (M00020)
- Cysteine biosynthesis, serine => cysteine (M00021)
- Citrate cycle, first carbon oxidation, oxaloacetate => 2-oxoglutarate (M00010)
- Citrate cycle, second carbon oxidation, 2-oxoglutarate => oxaloacetate (M00011)
- Glycolysis, core module involving three-carbon compounds (M00002)
- Pentose phosphate pathway (Pentose phosphate cycle) (M00004)
- PRPP biosynthesis, ribose-5P => PRPP (M00005)
- Pentose phosphate pathway, oxidative phase, glucose-6P => ribulose-5P (M00006)
- Glycolysis (Embden-Meyerhof pathway), glucose => pyruvate (M00001)
- Pentose phosphate pathway, non-oxidative phase, fructose-6P => ribose-5P (M00007)
- Citrate cycle (TCA cycle, Krebs cycle) (M00009)
- Glycine cleavage system (M00621)
- Phosphate acetyltransferase-acetate kinase pathway, acetyl-CoA => acetate (M00579)
- Pyruvate oxidation, pyruvate => acetyl-CoA (M00307)
